One subsystem of Brevibacterium_linens_Metacyc (JunGeng/Microbiota-D3), a genome-scale metabolic model of Brevibacterium linens: 5 reactions and 12 genes.

1. hydroxymethylglutaryl-CoA lyase, EC 4.1.3.4
   (S)-3-hydroxy-3-methylglutaryl-CoA → acetoacetate + acetyl-CoA  (system)
   Genes: WP_062860350.1 or WP_062860536.1

2. L-leucine:2-oxoglutarate aminotransferase;leucine aminotransferase;leucine transaminase, EC 2.6.1.6, 2.6.1.42
   2-oxoglutarate + L-leucine ⇌ 4-methyl-2-oxopentanoate + L-glutamate  (system)
   Genes: WP_039211041.1

3. 4-methyl-2-oxopentanoate dehydrogenase, EC 1.2.1.25
   4-methyl-2-oxopentanoate + coenzyme A + NAD+ → CO2 + isovaleryl-CoA + NADH  (system)
   Genes: WP_039207715.1 or WP_062241850.1 or WP_062860485.1 or WP_082819229.1

4. isovaleryl-CoA dehydrogenase;isovaleryl-CoA:FAD oxidoreductase, EC 1.3.8.4
   ETF-Oxidized + isovaleryl-CoA + H+ → 3-methylcrotonyl-CoA + ETF-Reduced  (system)
   Genes: WP_062861219.1 or WP_082819419.1 or WP_082819525.1

5. 3-methylcrotonyl-CoA carboxylase, EC 6.4.1.4
   3-methylcrotonyl-CoA + ATP + hydrogencarbonate → ADP + H+ + phosphate + 3-methylglutaconyl-CoA  (system)
   Genes: WP_062860737.1 or WP_062860738.1

Subsystem: L-leucine degradation I